Reactions with no subsystem in Streptococcus mutans 21
Subsystem of AGORA2 Streptococcus mutans 21, a genome-scale metabolic model of Streptococcus mutans 21, version 2.01. It holds 11 reactions and 12 genes.

- ADP [cytosol] + 4 H+ [extracellular space] + phosphate [cytosol] → ATP [cytosol] + H2O [cytosol] + 3 H+ [cytosol]. ATP synthase (four protons for one ATP) (EC 3.6.3.14), encoded by SMU93_RS08430 and unknown gene and SMU93_RS08425 and unknown genes and SMU93_RS08440 and (I6L88_RS02085 or SMU93_RS08420) and SMU93_RS08435 and unknown gene.
- 2 Fe2+ + H+ + NAD+ ⇌ 2 Fe3+ + NADH in the cytosol. Fe2 NAD oxidoreductase, encoded by SMU93_RS09520.
- 0.0079397 10-Formyltetrahydrofolate + 0.0079397 2-Demethylmenaquinone 8 + 0.0079397 5-Methyltetrahydrofolate + 0.0079397 acyl carrier protein + 0.0018061 Peptidoglycan polymer (n subunits) + 0.0079397 Adenosylcobalamin + 0.0018061 Anteisoheptadecanoyllipoteichoic acid (n=24), linked, unsubstituted + 0.0018061 Anteisoheptadecanoyllipoteichoic acid (n=24), linked, N-acetyl-D-glucosamine + 0.0018061 Anteisoheptadecanoyllipoteichoic acid (n=24), linked, D-alanine substituted + 0.0018061 Anteisoheptadecanoyllipoteichoic acid (n=24), linked, glucose substituted + 0.26756 L-alanine + 0.0079397 S-Adenosyl-L-methionine + 0.1934 L-arginine + 0.14833 L-asparagine + 0.14833 L-aspartate + 41.2914 ATP + 0.0079397 calcium(2+) + 0.0079397 Chloride + 0.0085871 cardiolipin (tetraoctadecanoyl, n-C18:0) + 0.0085871 cardiolipin (14-methyl-hexadecanoyl, anteiso-C17) + 0.0085871 cardiolipin (15-methyl-hexadecanoyl, iso-C17) + 0.0079397 CoA + 0.0079397 Co2+ + 0.026124 CTP + 0.0079397 Cu2+ + 0.056954 L-cysteine + 0.017013 dATP + 0.0098639 dCTP + 0.0098639 dGTP + DNA replication + 0.017013 dTTP + 0.0079397 FAD + 0.0079397 Fe2+ + 0.0079397 Fe3+ + 0.261 L-glutamine + 0.261 L-glutamate + 0.40933 Glycine + 0.0018061 glycerol teichoic acid (n=45), linked, unsubstituted + 0.0018061 glycerol teichoic acid (n=45), linked, D-ala substituted + 0.0018061 glycerol teichoic acid (n=45), linked, glucose substituted + 0.0079397 Reduced glutathione + 0.042403 GTP + 41.257 H+ + 0.081948 L-histidine + 0.0018061 Isoheptadecanoyllipoteichoic acid (n=24), linked, unsubstituted + 0.0018061 Isoheptadecanoyllipoteichoic acid (n=24), linked, N-acetyl-D-glucosamine + 0.0018061 Isoheptadecanoyllipoteichoic acid (n=24), linked, D-alanine substituted + 0.0018061 Isoheptadecanoyllipoteichoic acid (n=24), linked, glucose substituted + 0.27043 L-isoleucine + 0.0079397 potassium + 0.34746 L-leucine + 0.3237 L-lysine + 0.1135 L-methionine + 0.0079397 magnesium + 0.0079397 Mn2+ + 0.0079397 Menaquinone 8 + 0.0079397 NAD+ + 0.0079397 NADP+ + 0.0085871 phosphatidylethanolamine (dioctadecanoyl, n-C18:0) + 0.0085871 Phosphatidylethanolamine (14-methyl-hexadecanoyl, anteiso-C17) + 0.0085871 Phosphatidylethanolamine (15-methyl-hexadecanoyl, iso-C17) + 0.0085871 Phosphatidylglycerol (dioctadecanoyl, n-C18:0) + 0.0085871 Phosphatidylglycerol (14-methyl-hexadecanoyl, anteiso-C17) + 0.0085871 Phosphatidylglycerol (15-methyl-hexadecanoyl, iso-C17) + 0.17619 L-phenylalanine + 0.0079397 Protoheme + 0.16103 L-proline + Protein biosynthesis + 0.0079397 Putrescine + 0.0079397 Pyridoxal 5-phosphate + 0.0079397 Ubiquinone-8 + 0.0079397 Riboflavin + RNA transcription + 0.21675 L-serine + 0.0079397 Siroheme + 0.0079397 sulfate + 0.0079397 Spermidine + 0.0018061 Stearoyllipoteichoic acid (n=24), linked, unsubstituted + 0.0018061 Stearoyllipoteichoic acid (n=24), linked, N-acetyl-D-glucosamine + 0.0018061 Stearoyllipoteichoic acid (n=24), linked, D-alanine substituted + 0.0018061 Stearoyllipoteichoic acid (n=24), linked, glucose substituted + 0.0018061 minor teichoic acid (acetylgalactosamine glucose phosphate, n=30) + 0.0079397 5,6,7,8-Tetrahydrofolate + 0.0079397 Thiamine diphosphate + 0.18684 L-threonine + 0.054496 L-tryptophan + 0.11104 L-tyrosine + 0.0018061 Undecaprenyl diphosphate + 0.028225 UTP + 0.30772 L-valine + 0.0079397 Zinc → 0.0072242 Peptidoglycan polymer (n-1 subunits) + 41.257 ADP + 0.0079397 apoprotein + Produced biomass + 0.0079397 Cobinamide + 0.0079397 5,6-Dimethylbenzimidazole + 45.354 H2O + 41.2491 phosphate + 0.1849 Diphosphate in the cytosol. bio1, no gene assigned.
- H+ + NADH + Riboflavin → NAD+ + Reduced riboflavin in the cytosol. flavin reductase (NAD) (EC 1.5.1.36, 1.5.1.41), encoded by SMU93_RS08820.
- Reduced ferredoxin + NADP+ ⇌ Oxidized ferredoxin + H+ + NADPH in the cytosol. ferredoxin oxidoreductase (EC 1.18.1.2), encoded by WP_002262017.1.
- H+ + Menaquinone 8 + NADH → Menaquinol 8 + NAD+ in the cytosol. NADH dehydrogenase (menaquinone-8 & 0 protons) (EC 1.6.5.3), encoded by WP_019317222.1 or I6L88_RS06350.
- H+ + NADH + Ubiquinone-8 → NAD+ + Ubiquinol-8 in the cytosol. NADH dehydrogenase (ubiquinone-8 ) (EC 1.6.5.3), encoded by WP_019317222.1 or I6L88_RS06350.
- 4.5 H+ [cytosol] + NADH [cytosol] + Ubiquinone-8 [cytosol] → 3.5 H+ [extracellular space] + NAD+ [cytosol] + Ubiquinol-8 [cytosol]. NADH dehydrogenase (ubiquinone-8 & 3.5 protons) (EC 1.6.5.3), encoded by WP_002262226.1.
- 3 H+ [cytosol] + Menaquinone 8 [cytosol] + NADH [cytosol] → 2 H+ [extracellular space] + Menaquinol 8 [cytosol] + NAD+ [cytosol]. NADH dehydrogenase (menaquinone-8 & 2 protons) (EC 1.6.5.3), encoded by WP_002262226.1.
- 2-Demethylmenaquinone 8 [cytosol] + 3.8 H+ [cytosol] + NADH [cytosol] → 2-Demethylmenaquinol 8 [cytosol] + 2.8 H+ [extracellular space] + NAD+ [cytosol]. NADH dehydrogenase (demethylmenaquinone-8 & 2.8 protons) (EC 1.6.5.3), encoded by WP_002262226.1.
- 2-Demethylmenaquinone 8 + H+ + NADH → 2-Demethylmenaquinol 8 + NAD+ in the cytosol. NADH dehydrogenase (demethylmenaquinone-8 & 0 protons) (EC 1.6.5.3), encoded by WP_019317222.1 or I6L88_RS06350.